AGORA2 Helicobacter pylori NAK7: Pentose phosphate pathway
Organism: Helicobacter pylori NAK7
20 reactions and 17 genes.
Reactions are grouped by the subsystem they have in other AGORA2 strains.

- D-Arabinose <-> D-ribulose in the cytoplasm. arabinose isomerase (EC 5.3.1.3), no gene assigned.
- ATP + D-ribulose <-> ADP + H+ + D-ribulose 5-phosphate(2-) in the cytoplasm. D-ribulokinase (reversible) (EC 2.7.1.16, 2.7.1.47), encoded by H047_RS0100850 or WP_024111844.1.
- D-ribulose 5-phosphate(2-) <-> D-xylulose 5-phosphate(2-) in the cytoplasm. Ribulose 5-Phosphate 3-Epimerase (EC 5.1.3.1), encoded by H047_RS0102155 or WP_024112027.1.
- H+ + Thiamine diphosphate + D-xylulose 5-phosphate(2-) <-> alpha,beta-Dihydroxyethyl-ThDP + Glyceraldehyde 3-phosphate in the cytoplasm. D-xylulose-5-phosphate:thiamin diphosphate glycolaldehydetransferase, encoded by WP_025455273.1.
- Glyceraldehyde 3-phosphate + Sedoheptulose 7-phosphate <-> D-Erythrose 4-phosphate + D-Fructose 6-phosphate in the cytoplasm. Transaldolase (EC 2.2.1.2), encoded by 1282880.3.358_41.peg.
- Sedoheptulose 1,7-bisphosphate <-> Dihydroxyacetone phosphate + D-Erythrose 4-phosphate in the cytoplasm. Sedoheptulose 1,7-bisphosphate D-glyceraldehyde-3-phosphate-lyase (EC 4.1.2.13), encoded by H047_RS0103430.
- D-Erythrose 4-phosphate + D-xylulose 5-phosphate(2-) <-> D-Fructose 6-phosphate + Glyceraldehyde 3-phosphate in the cytoplasm. Transketolase (EC 2.2.1.1), encoded by 1282880.3.112_42.peg.
- alpha-D-Ribose 5-phosphate + D-xylulose 5-phosphate(2-) <-> Glyceraldehyde 3-phosphate + Sedoheptulose 7-phosphate in the cytoplasm. Transketolase (EC 2.2.1.1), encoded by 1282880.3.112_42.peg.
- alpha-D-Ribose 5-phosphate <-> D-ribulose 5-phosphate(2-) in the cytoplasm. Ribose-5-Phosphate Isomerase (EC 5.3.1.6), encoded by 1282880.3.1054_40.peg.
- beta-D-glucose 6-phosphate + NADP+ <-> 6-phospho-D-glucono-1,5-lactone + H+ + NADPH in the cytoplasm. beta-D-Glucose-6-phosphateNADP+ 1-oxoreductase (EC 1.1.1.49), encoded by 1282880.3.1179_46.peg.
- D-Glucose 6-phosphate + NADP+ <-> 6-phospho-D-glucono-1,5-lactone + H+ + NADPH in the cytoplasm. Glucose 6-Phosphate Dehydrogenase (EC 1.1.1.363, 1.1.1.49), encoded by 1282880.3.1179_46.peg.
- 6-phospho-D-glucono-1,5-lactone + H2O -> 6-Phospho-D-gluconate + H+ in the cytoplasm. 6-Phosphogluconolactonase (EC 3.1.1.31), encoded by 1282880.3.1180_31.peg.
- 6-Phospho-D-gluconate -> 2-Dehydro-3-deoxy-D-gluconate 6-phosphate + H2O in the cytoplasm. 6-phosphogluconate dehydratase (EC 4.2.1.12), encoded by 1282880.3.1178_2.peg.
- 2-Dehydro-3-deoxy-D-gluconate 6-phosphate -> Glyceraldehyde 3-phosphate + Pyruvate in the cytoplasm. 2-dehydro-3-deoxy-phosphogluconate aldolase (EC 4.1.2.14), no gene assigned.
- D-glucose [periplasm] + H2O [periplasm] + Ubiquinone-8 [cytoplasm] -> D-gluconate [periplasm] + H+ [periplasm] + Ubiquinol-8 [cytoplasm]. Glucose dehydrogenase (ubiquinone-8 as acceptor), periplasmatic, no gene assigned.
- ATP + D-gluconate -> 6-Phospho-D-gluconate + ADP + H+ in the cytoplasm. gluconokinase (EC 2.7.1.12), no gene assigned.
- Sedoheptulose + ATP <-> Sedoheptulose 1-phosphate + ADP + H+ in the cytoplasm. ATP:Sedoheptulose 1-Phosphotransferase (EC 2.7.1.3), encoded by WP_024112379.1.
- alpha-D-Ribose 1-phosphate <-> alpha-D-Ribose 5-phosphate in the cytoplasm. Phosphopentomutase (EC 5.4.2.-, 5.4.2.2, 5.4.2.7), encoded by H047_RS0107560 or WP_024112833.1.
- ATP + alpha-D-Ribose 5-phosphate <-> AMP + H+ + 5-Phospho-alpha-D-ribose 1-diphosphate in the cytoplasm. Phosphoribosylpyrophosphate Synthetase (EC 2.7.6.1), encoded by H047_RS0103660 or WP_024112261.1.
- 2-Deoxy-D-ribose 1-phosphate <-> 2-deoxy-D-ribose 5-phosphate(2-) in the cytoplasm. 2-Deoxy-D-Ribose 1-Phosphate 1, 5-Phosphomutase Ec:5.4.2.7, encoded by H047_RS0107560 or WP_024112833.1.